AGORA2 Streptococcus mutans NCTC 11060: Sulfur metabolism
Organism: Streptococcus mutans NCTC 11060
7 reactions and 10 genes.

1. S-Alkyl-L-cysteine S-oxide alkyl-sulfenate-lyase
   S-Alkyl-L-cysteine S-oxide ⇌ 2-aminoacrylic acid + Alkyl sulfenate  (cytosol)
   Genes: D821_RS03090 or WP_032497620.1

2. thiol-containing-reductant:hydroperoxide oxidoreductase
   2 Aryl thiol + Hydroperoxide ⇌ Water + alcohol + Oxidized thiol-containing reductant (R-S-S-R)  (cytosol)
   Genes: WP_002291310.1

3. 2-mercaptoethanesulfonate,acetoacetate:NADP+ oxidoreductase
   Acetoacetate + Coenzyme M + Nicotinamide adenine dinucleotide phosphate ⇌ Carbon dioxide + Nicotinamide adenine dinucleotide phosphate - reduced + 2-(2-Oxopropylthio)ethanesulfonate  (cytosol)
   Genes: WP_002300216.1

4. S-Methyl-3-phospho-1-thio-D-glycerate phosphohydrolase
   Water + S-Methyl-3-phospho-1-thio-D-glycerate ⇌ proton + S-Methyl-1-thio-D-glycerate + hydrogenphosphate  (cytosol)
   Genes: WP_002279736.1 or D821_RS03995

5. Thioredoxin reductase (EC 1.8.1.9)
   proton + Nicotinamide adenine dinucleotide phosphate - reduced + Oxidized thioredoxin ⇌ Nicotinamide adenine dinucleotide phosphate + Reduced thioredoxin  (cytosol)
   Genes: D821_RS07570 or D821_RS05760
   MetaNetX MNXR84310

6. Thiosulfate thiol sulfurtransferase
   2 Reduced glutathione + thiosulfate(2-) ⇌ Oxidized glutathione + Hydrogen sulfide + Sulfite  (cytosol)
   Genes: D821_RS04980 or I6L88_RS04155 [WP_002262287.1]
   MetaNetX MNXR84885

7. Hydrogen sulfide oxidation
   Hydrogen sulfide + 2 O2 → 2 proton + sulfate  (cytosol)

Genes: D821_RS03090, WP_032497620.1, WP_002291310.1, WP_002300216.1, WP_002279736.1, D821_RS03995, D821_RS07570, D821_RS05760, D821_RS04980, I6L88_RS04155